One subsystem of Genome-scale model of Yarrowia lipolytica W29 (yhong075-sketch/iyali26_gem), a genome-scale metabolic model of Yarrowia lipolytica: 14 reactions and 12 genes.

1. 1-pyrroline-5-carboxylate dehydrogenase, EC 1.2.1.88
   1-pyrroline-5-carboxylate + 2 H2O + NAD + H+_p+1 → L-glutamate + NADH  (mitochondria)
   Genes: YALI1_B12993g

2. aspartate transaminase, EC 2.6.1.1
   2-oxoglutarate + L-aspartate ⇌ L-glutamate + oxaloacetate  (mitochondria)
   Genes: YALI1_B03198g or YALI1_F36966g

3. L-alanine transaminase, EC 2.6.1.2, 2.6.1.1, 2.6.1.5
   2-oxoglutarate + L-alanine ⇌ pyruvate + L-glutamate  (mitochondria)
   Genes: YALI1_D08125g

4. aspartate transaminase, EC 2.6.1.1
   2-oxoglutarate + L-aspartate ⇌ L-glutamate + oxaloacetate  (peroxisome)
   Genes: YALI1_B03198g or YALI1_F36966g

5. 3-oxalomalate glyoxylate-lyase (oxaloacetate-forming), EC 4.1.3.13
   3-oxalomalate + 3 H+_p+1 ⇌ glyoxylate + oxaloacetate  (cytoplasm)

6. alanine glyoxylate aminotransferase, EC 2.6.1.44
   L-alanine + glyoxylate → pyruvate + L-glycine  (cytoplasm)
   Genes: YALI1_E19852g

7. aspartate transaminase, EC 2.6.1.1
   2-oxoglutarate + L-aspartate ⇌ L-glutamate + oxaloacetate  (cytoplasm)
   Genes: YALI1_B03198g or YALI1_F36966g

8. glutamate dehydrogenase (NAD), EC 1.4.1.2, 1.4.1.14, 1.4.1.3, 1.4.1.4
   H2O + L-glutamate + NAD → ammonium + 2-oxoglutarate + NADH  (cytoplasm)
   Genes: COBRAProtein363

9. glutamate dehydrogenase (NADP), EC 1.4.1.4, 1.4.1.13, 1.4.1.3
   H+_p+1 + ammonium + NADPH + 2-oxoglutarate → H2O + NADP(+)_C21H28N7O17P3 + L-glutamate  (cytoplasm)
   Genes: YALI1_F23664g

10. glutamine synthetase, EC 6.3.1.2
   ammonium + L-glutamate + ATP → phosphate + L-glutamine + ADP  (cytoplasm)
   Genes: COBRAProtein367

11. asparagine synthase (glutamine-hydrolysing), EC 6.3.5.4
   H2O + L-glutamine + ATP + L-aspartate → L-glutamate + AMP + diphosphate + L-asparagine  (cytoplasm)
   Genes: YALI1_A13454g or YALI1_F35822g

12. L-Glutamate:ammonia ligase (ADP-forming), EC 6.3.1.2
   ammonium + L-glutamate + ATP → phosphate + L-glutamine + ADP  (cytoplasm)
   Genes: YALI1_D16151g or COBRAProtein367

13. glutamate synthase (NADH2), EC 1.4.1.14
   2-oxoglutarate + NADH + L-glutamine → 2 L-glutamate + NAD  (cytoplasm)
   Genes: YALI1_B26112g

14. glutaminase, EC 3.5.1.2, 1.4.1.13, 1.4.1.14, 1.4.7.1, 2.6.1.85
   H2O + L-glutamine → ammonium + L-glutamate  (cytoplasm)

Genes: YALI1_B12993g, YALI1_E19852g, YALI1_A13454g, YALI1_F35822g, YALI1_B03198g, YALI1_F36966g, COBRAProtein363, YALI1_F23664g, YALI1_B26112g, COBRAProtein367, YALI1_D08125g, YALI1_D16151g

Subsystem: Alanine, aspartate and glutamate metabolism